One subsystem of AGORA2 Lactobacillus crispatus ST1, a genome-scale metabolic model of Lactobacillus crispatus ST1, version 2.01: 5 reactions and 10 genes.
Reactions are grouped by the subsystem they have in other AGORA2 strains.

1. CDP-3,6-dideoxy-D-glucose 2-epimerase
   CDP-3,6-dideoxy-D-glucose ⇌ CDP-3,6-dideoxy-D-mannose  (cytoplasm)
   Genes: wecB or LCRIS_RS03275

2. Glucose-1-Phosphate Thymidylyltransferase, EC 2.7.7.24
   dTTP + D-Glucose 1-phosphate + H+ → dTDP-glucose(2-) + Diphosphate  (cytoplasm)
   Genes: WP_013086864.1 or LCRIS_RS08620

3. DTDPglucose 4, 6-Dehydratase, EC 4.2.1.46
   dTDP-glucose(2-) → dTDP-4-dehydro-6-deoxy-alpha-D-glucose(2-) + H2O  (cytoplasm)
   Genes: LCRIS_RS08625 or WP_013086865.1

4. ADP:D-ribose-5-phosphate adenylyltransferase
   ADP + H+ + alpha-D-Ribose 5-phosphate ⇌ ADPribose + phosphate  (cytoplasm)
   Genes: LCRIS_RS02730 or tagD

5. ATP:D-ribose-5-phosphate 1-phosphotransferase
   ATP + alpha-D-Ribose 5-phosphate ⇌ ADP + H+ + D-Ribose 1,5-bisphosphate  (cytoplasm)
   Genes: LCRIS_RS03945 or E6A57_RS03865

Genes: wecB, LCRIS_RS03275, WP_013086864.1, LCRIS_RS08620, LCRIS_RS02730, tagD, LCRIS_RS03945, E6A57_RS03865, LCRIS_RS08625, WP_013086865.1

Subsystem: Nucleotide sugar metabolism